AGORA2 Escherichia coli DEC1D: Methionine and cysteine metabolism
Organism: Escherichia coli DEC1D
30 reactions and 42 genes.

- L-homoserine + Succinyl-CoA => Coenzyme A + O-Succinyl-L-homoserine in the cytosol. homoserine O-succinyltransferase (EC 2.3.1.46), encoded by 868136.3.4908.peg.
- L-cysteine + O-Succinyl-L-homoserine <=> L-cystathionine + proton + Succinate in the cytosol. O-succinylhomoserine lyase reversible (EC 4.2.99.9), encoded by BC41_RS00855 or WP_000197205.1.
- L-cystathionine + Water => L-homocysteine + Ammonium + Pyruvate in the cytosol. cystathionine b-lyase (EC 4.4.1.8), encoded by 868136.3.3972_18.peg.
- S-Adenosyl-L-homocysteine + Water <=> Adenosine + L-homocysteine in the cytosol. Adenosylhomocysteinase (EC 3.3.1.1), encoded by BC41_RS01385 or WP_000891621.1.
- L-homocysteine + L-serine => L-cystathionine + Water in the cytosol. Cystathionine Beta-Synthase (EC 4.2.1.22), encoded by 868136.3.3321_5.peg or 868136.3.3327_7.peg.
- 5-Methyltetrahydrofolate + L-homocysteine => proton + L-methionine + 5,6,7,8-Tetrahydrofolate in the cytosol. Methionine Synthase (EC 2.1.1.13), encoded by 868136.3.4913.peg.
- ATP + Water + L-methionine => S-Adenosyl-L-methionine + hydrogenphosphate + Diphosphate in the cytosol. Methionine Adenosyltransferase (EC 2.5.1.6), encoded by BC41_RS06750.
- 5 Methyltetrahydropteroyltri L glutamate + S-Adenosyl-L-homocysteine + proton <=> S-Adenosyl-L-methionine + Tetrahydropteroyltri L glutamate in the cytosol. Methyltransferase (EC 2.1.1.-), encoded by WP_000153938.1 or BC41_RS01455.
- S-Adenosyl-L-methionine + (S)-Coclaurine <=> S-Adenosyl-L-homocysteine + proton + (S)-N-Methylcoclaurine in the cytosol. S-adenosyl-L-methionine:(S)-coclaurine-N-methyltransferase, encoded by BC41_RS15465 or WP_001286539.1.
- S-Adenosyl-L-homocysteine + Water <=> Adenine + S-Ribosyl-L-homocysteine in the cytosol. S-adenosylhomocysteine nucleosidase reversible (EC 3.2.2.9), encoded by BC41_RS20785 and BC41_RS20785.
- S-Ribosyl-L-homocysteine => 4,5-dihydroxy-2,3-pentanedione + L-homocysteine in the cytosol. S-ribosylhomocysteine cleavage enzyme (EC 4.4.1.21), encoded by WP_001130211.1 or BC41_RS07910.
- 5 Methyltetrahydropteroyltri L glutamate + L-homocysteine => L-methionine + Tetrahydropteroyltri L glutamate in the cytosol. 5 methyltetrahydropteroyltriglutamate homocysteine S methyltransferase (EC 2.1.1.14), encoded by 868136.3.4697_18.peg.
- Water + L-methionine => 2-Oxobutanoate + Methanethiol + Ammonium in the cytosol. methionine g lyase (EC 4.4.1.11), encoded by BC41_RS11640.
- Water + O-Succinyl-L-homoserine <=> 2-Oxobutanoate + proton + Ammonium + Succinate in the cytosol. O-succinylhomoserine lyase (elimination), reversible (EC 4.2.99.9), encoded by WP_000197205.1 or BC41_RS00855.
- L-methionine <=> 2-Aminobut-2-enoate + Methanethiol in the cytosol. L-methionine methanethiol-lyase, encoded by BC41_RS11640.
- L-Methionine Sulfoxide + Reduced thioredoxin <=> Water + L-methionine + Oxidized thioredoxin in the cytosol. L-methionine-S-oxide reductase, reversible (EC 1.8.4.13, 1.8.4.14), encoded by BC41_RS22200.
- O-Acetyl-L-serine + Reduced thioredoxin + thiosulfate(2-) <=> Acetate + L-cysteine + proton + Sulfite + Oxidized thioredoxin in the cytosol. cysteine synthase (Thiosulfate) (EC 2.5.1.47), encoded by BC41_RS09075.
- L-cysteine + Water => Hydrogen sulfide + Ammonium + Pyruvate in the cytosol. Cysteine Desulfhydrase (EC 4.4.1.1), encoded by WP_001339999.1 or BC41_RS06225.
- O-Acetyl-L-serine + Hydrogen sulfide => Acetate + L-cysteine + proton in the cytosol. cysteine synthase (EC 2.5.1.47), encoded by 868136.3.3321_5.peg or 868136.3.3327_7.peg.
- 2-Oxoglutarate + L-cysteine <=> L-glutamate + 3-mercaptopyruvate in the cytosol. Cysteine Transaminase (EC 2.6.1.1, 2.6.1.3), encoded by WP_000612044.1.
- 2-keto-4-methylthiobutyrate + L-glutamate => 2-Oxoglutarate + L-methionine in the cytosol. 2-keto-4-methylthiobutyrate transamination (EC 2.6.1.5, 2.6.1.57), encoded by BC41_RS18865.
- 3-mercaptopyruvate + Sulfite => Pyruvate + thiosulfate(2-) in the cytosol. 3-Mercaptopyruvate:Cyanide Sulfurtransferase (EC 2.8.1.2), encoded by WP_000951213.1 or BC41_RS17950.
- 3-Sulfolactate <=> proton + Pyruvate + Sulfite in the cytosol. 3-sulfolactate bisulfite-lyase, encoded by BC41_RS12930 or WP_001237796.1.
- 3-Mercaptolactate + Nicotinamide adenine dinucleotide <=> proton + 3-mercaptopyruvate + Nicotinamide adenine dinucleotide - reduced in the cytosol. 3-Mercaptolactate:NAD+ Oxidoreductase (EC 1.1.1.27), encoded by BC41_RS03130.
- hydrogen cyanide + 3-mercaptopyruvate => proton + Pyruvate + thiocyanate in the cytosol. 3-Mercaptopyruvate Sulfurtransferase (EC 2.8.1.2), encoded by WP_000951213.1 or BC41_RS17950.
- O-Acetyl-L-homoserine + L-cysteine => Acetate + L-cystathionine + proton in the cytosol. O-Acetyl-L-homoserine succinate-lyase (adding cysteine) (EC 2.5.1.48), encoded by 868136.3.4829.peg.
- 3 S-Adenosyl-L-methionine <=> 3 5-Methylthioadenosine + 4 proton + Nicotianamine in the cytosol. S-adenosyl-L-methionine:S-adenosyl-L-methionine 3-amino-3-carboxypropyltransferase, encoded by BC41_RS09075.
- Phosphoadenosine phosphosulfate + Reduced thioredoxin => 2 proton + adenosine 3,5-bismonophosphate(4-) + Sulfite + Oxidized thioredoxin in the cytosol. RE3009C, encoded by (unknown gene and BC41_RS07565) or (WP_000534669.1 or WP_000213028.1 or WP_000526467.1).
- Acetyl-CoA + L-serine => O-Acetyl-L-serine + Coenzyme A in the cytosol. Serine acetyltransferase (EC 2.3.1.30), encoded by 868136.3.4399_1.peg or 868136.3.872_4.peg.
- L-serine => Ammonium + Pyruvate in the cytosol. L-Serine Ammonia-Lyase Ec:4.3.1.17, encoded by WP_000624298.1 or WP_000622137.1 or ((BC41_RS07370 or BC41_RS12155 or BC41_RS05675) and (BC41_RS05675 or BC41_RS12155 or BC41_RS07370)).